. (ModelSEED/MicrobiomeNotebooks): Lysine degradation
Organism: Hungatella hathewayi DSM 13479
3 reactions and 1 gene.
The model file names no subsystems; reactions are grouped by the subsystem or pathway that their identifiers have in BiGG, VMH, KEGG or MetaCyc, so a group may be only a fragment of its pathway.

1. L-lysine carboxy-lyase (cadaverine-forming), EC 4.1.1.18
   L-Lysine + H+ -> CO2 + Cadaverine  (cytosol)
   Genes: AJJCMD_00185

2. 6-Amino-2-oxohexanoate cyclation
   2-Oxo-6-aminocaproate -> H2O + H+ + delta1-Piperideine-2-carboxylate  (cytosol)

3. L-2-Aminoadipate-6-semialdehyde:NAD+ 6-oxidoreductase, EC 1.2.1.31
   2-Aminoadipate 6-semialdehyde + H2O + NAD -> NADH + 2 H+ + L-2-Aminoadipate  (cytosol)